Cardiolipin Biosynthesis CL(14:0/18:1(11Z)/20:4(5Z,8Z,11Z,14Z)/22:1(13Z)) (SMP0096851, PW097874)

Organism: Drosophila melanogaster
Category: Metabolite Pathway / Metabolic

Summary
Cardiolipin (CL) is an important component of the inner mitochondrial membrane where it constitutes about 20% of the total lipid composition. It is essential for the optimal function of numerous enzymes that are involved in mitochondrial energy metabolism (Wikipedia). Cardiolipin biosynthesis occurs mainly in the mitochondria, but there also exists an alternative synthesis route for CDP-diacylglycerol that takes place in the endoplasmic reticulum. This second route may supplement this pathway. All membrane-localized enzymes are coloured dark green in the image. First, dihydroxyacetone phosphate (or glycerone phosphate) from glycolysis is used by the cytosolic enzyme glycerol-3-phosphate dehydrogenase [NAD(+)] to synthesize sn-glycerol 3-phosphate. Second, the mitochondrial outer membrane enzyme glycerol-3-phosphate acyltransferase esterifies an acyl-group to the sn-1 position of sn-glycerol 3-phosphate to form 1-acyl-sn-glycerol 3-phosphate (lysophosphatidic acid or LPA). Third, the enzyme 1-acyl-sn-glycerol-3-phosphate acyltransferase converts LPA into phosphatidic acid (PA or 1,2-diacyl-sn-glycerol 3-phosphate) by esterifying an acyl-group to the sn-2 position of the glycerol backbone. PA is then transferred to the inner mitochondrial membrane to continue cardiolipin synthesis. Fourth, magnesium-dependent phosphatidate cytidylyltransferase catalyzes the conversion of PA into CDP-diacylglycerol. Fifth, CDP-diacylglycerol--glycerol-3-phosphate 3-phosphatidyltransferase synthesizes phosphatidylglycerophosphate (PGP). Sixth, phosphatidylglycerophosphatase and protein-tyrosine phosphatase dephosphorylates PGP to form phosphatidylglycerol (PG). Last, cardiolipin synthase catalyzes the synthesis of cardiolipin by transferring a phosphatidyl group from a second CDP-diacylglycerol to PG. It requires a divalent metal cation cofactor.

Steps
1. NADH + Dihydroxyacetone phosphate + Hydrogen Ion => NAD + Glycerol 3-phosphate; catalysed by Glycerol-3-phosphate dehydrogenase [NAD(+)], cytoplasmic (Gpdh)
2. Tetradecanoyl-CoA + Glycerol 3-phosphate => Coenzyme A + LPA(14:0/0:0); catalysed by BcDNA.GH07066 (mino)
3. LPA(14:0/0:0) + cis-Vaccenoyl-CoA => Coenzyme A + PA(14:0/18:1(11Z)); catalysed by 1-acyl-sn-glycerol-3-phosphate acyltransferase (Agpat1)
4. Transport: PA(14:0/18:1(11Z)) [Mitochondrial Outer Membrane] => PA(14:0/18:1(11Z)) [Mitochondrial Inner Membrane]
5. Cytidine triphosphate + PA(14:0/18:1(11Z)) => CDP-DG(14:0/18:1(11Z)) + Pyrophosphate; catalysed by Phosphatidate cytidylyltransferase (CdsA-RA); EC 2.7.7.41
6. CDP-DG(14:0/18:1(11Z)) + Glycerol 3-phosphate => Cytidine monophosphate + PGP(14:0/18:1(11Z)); catalysed by CDP-diacylglycerol--glycerol-3-phosphate 3-phosphatidyltransferase (PL D); EC 2.7.8.5
7. Water + PGP(14:0/18:1(11Z)) => Phosphate + PG(14:0/18:1(11Z)); catalysed by Phosphatidylglycerophosphatase and protein-tyrosine phosphatase 1 (PTPMT1)
8. CDP-DG(20:4(5Z,8Z,11Z,14Z)/22:1(13Z)) + PG(14:0/18:1(11Z)) => Cytidine monophosphate + CL(14:0/18:1(11Z)/20:4(5Z,8Z,11Z,14Z)/22:1(13Z)); catalysed by Probable cardiolipin synthase (CMP-forming) (CLS)

Linked pathways
Glycolysis via Dihydroxyacetone phosphate

Proteins
Phosphatidate cytidylyltransferase (CdsA-RA, B6IDT4); BcDNA.GH07066 (mino, Q9Y137); 1-acyl-sn-glycerol-3-phosphate acyltransferase (Agpat1, Q9VYJ4); Glycerol-3-phosphate dehydrogenase [NAD(+)], cytoplasmic (Gpdh, Q9VML0); CDP-diacylglycerol--glycerol-3-phosphate 3-phosphatidyltransferase (PL D, Q9VE36); Phosphatidylglycerophosphatase and protein-tyrosine phosphatase 1 (PTPMT1, Q9VCI6); Probable cardiolipin synthase (CMP-forming) (CLS, Q9VBN4)

Metabolites
CDP-DG(14:0/18:1(11Z)); CDP-DG(20:4(5Z,8Z,11Z,14Z)/22:1(13Z)); CL(14:0/18:1(11Z)/20:4(5Z,8Z,11Z,14Z)/22:1(13Z)); Coenzyme A; Cytidine monophosphate; Cytidine triphosphate; Dihydroxyacetone phosphate; Glycerol 3-phosphate; Hydrogen Ion; LPA(14:0/0:0); NAD; NADH; PA(14:0/18:1(11Z)); PG(14:0/18:1(11Z)); PGP(14:0/18:1(11Z)); Phosphate; Pyrophosphate; Tetradecanoyl-CoA; Water; cis-Vaccenoyl-CoA

References
PMID 21676256, PMID 22409430, PMID 21985965, PMID 10731132, PMID 12537568, PMID 12537572